Sphingolipid metabolism in Sphingomonas phyllosphaerae
Subsystem of Sphingomonas_phyllosphaerae_5_2_SEED_model (roschlec/phdproject), a genome-scale metabolic model of Sphingomonas phyllosphaerae. It holds 3 reactions and 8 genes.
The model file names no subsystems; reactions are grouped by the subsystem or pathway that their identifiers have in BiGG, VMH, KEGG or MetaCyc, so a group may be only a fragment of its pathway.

1. beta-D-Galactosyl-1,4-beta-D-glucosylceramide galactohydrolase (rxn11567_c0), EC 3.2.1.23
   H2O + LacCer <-> Galactose + Glucocerebroside  (cytosol_0)
   Genes: fig|6666666.260994.peg.2825 or fig|6666666.260994.peg.2155 or fig|6666666.260994.peg.2503 or fig|6666666.260994.peg.2287 or fig|6666666.260994.peg.1731

2. beta-D-Galactosyl-1,4-beta-D-glucosylceramide galactohydrolase (rxn02409_c0), EC 3.2.1.23
   H2O + LacCer <-> beta D-Galactose + Glucocerebroside  (cytosol_0)
   Genes: fig|6666666.260994.peg.1731 or fig|6666666.260994.peg.2287 or fig|6666666.260994.peg.2825 or fig|6666666.260994.peg.2155 or fig|6666666.260994.peg.2503

3. Acylneuraminyl hydrolase (rxn02821_c0), EC 3.2.1.18
   Neu5Ac + Cerebroside <-> H2O + GM4  (cytosol_0)
   Genes: fig|6666666.260994.peg.2688 or fig|6666666.260994.peg.3568 or fig|6666666.260994.peg.2506